Model Exported from COBRA Toolbox (hongzhonglu/yeast_GEM_multi_omics_analysis): Nicotinate and nicotinamide metabolism
Organism: Saccharomyces cerevisiae S288C
21 reactions and 21 genes.

- CMP + H2O -> cytidine + phosphate in the cytoplasm. 5'-nucleotidase (CMP), encoded by PHM8 or SDT1.
- H2O + UMP -> phosphate + uridine in the cytoplasm. 5'-nucleotidase (UMP), encoded by PHM8 or SDT1.
- H2O + NAD -> AMP + 2 H+ + NMN in the cytoplasm. NAD diphosphatase, encoded by NPY1.
- ATP + NAD -> ADP + H+ + NADP(+) in the cytoplasm. NAD kinase, encoded by YEF1 or UTR1 or POS5.
- H2O + NAD -> ADP-ribose + H+ + nicotinamide in the cytoplasm. NAD nucleosidase nuclear, encoded by SIR2 or HST4 or HST1 or HST3 or HST2.
- ATP + deamido-NAD(+) + H2O + L-glutamine <-> AMP + diphosphate + H+ + L-glutamate + NAD in the cytoplasm. NAD synthase, encoded by QNS1.
- ATP + NADH -> ADP + H+ + NADPH in the cytoplasm. NADH kinase, encoded by YEF1 or UTR1.
- ATP + NADH -> ADP + H+ + NADPH in the cytoplasm. NADH kinase mitochondrial, encoded by YEF1 or UTR1 or POS5.
- ATP + H+ + nicotinate + PRPP -> ADP + diphosphate + nicotinic acid D-ribonucleotide + phosphate in the cytoplasm. NAPRtase, encoded by NPT1.
- ATP + H+ + NMN -> diphosphate + NAD in the cytoplasm. nicotinamide-nucleotide adenylyltransferase, encoded by NMA2 or NMA1.
- 2 H+ + PRPP + quinolinate -> carbon dioxide + diphosphate + nicotinic acid D-ribonucleotide in the cytoplasm. nicotinate-nucleotide diphosphorylase (carboxylating), encoded by BNA6.
- ATP + H+ + nicotinic acid D-ribonucleotide -> deamido-NAD(+) + diphosphate in the cytoplasm. nicotinate-nucleotide adenylyltransferase, encoded by NMA2 or NMA1.
- ATP + deamido-NAD(+) + H2O + L-glutamine -> AMP + diphosphate + H+ + L-glutamate + NAD in the cytoplasm. NAD synthase, encoded by QNS1.
- 2 H+ + PRPP + quinolinate -> carbon dioxide + diphosphate + nicotinic acid D-ribonucleotide in the cytoplasm. nicotinate-nucleotide diphosphorylase (carboxylating), encoded by BNA6.
- nicotinamide riboside + phosphate -> alpha-D-ribose 1-phosphate(2-) + H+ + nicotinamide in the cytoplasm. purine-nucleoside phosphorylase, encoded by PNP1.
- H2O + nicotinamide -> ammonium + nicotinate in the cytoplasm. nicotinamidase, encoded by PNC1.
- ATP + H+ + nicotinate + PRPP -> ADP + diphosphate + nicotinic acid D-ribonucleotide + phosphate in the cytoplasm. NAPRtase, encoded by NPT1.
- nicotinamide + S-adenosyl-L-methionine -> 1-methylnicotinamide + S-adenosyl-L-homocysteine in the cytoplasm. nicotinamide N-methyltransferase, encoded by NNT1.
- ATP + nicotinamide riboside -> ADP + H+ + NMN in the cytoplasm. ribosylnicotinamide kinase, encoded by NRK1.
- ATP + H+ + NMN -> diphosphate + NAD in the cytoplasm. nicotinamide-nucleotide adenylyltransferase, encoded by POF1 or NMA1.
- H2O + deamido-NAD(+) -> AMP + 2 H+ + nicotinic acid D-ribonucleotide in the cytoplasm. deamino-NAD diphosphatase, encoded by NPY1. New rxns from databases curation (PR #304)

Genes: PHM8, SDT1, NPY1, YEF1, UTR1, POS5, SIR2, HST4, HST1, HST3, HST2, QNS1, NPT1, PNC1, NNT1, POF1, NMA1, NMA2, BNA6, PNP1, NRK1